agita_genomic (mishakula-group/Dechloromonas_agitata_GSM): PWY66-429
Organism: an organism or community that the file does not name
15 reactions and 7 genes.

reaction | equation | compartment | EC | gene rule | PMID
Octanoyl-[acyl-carrier protein]:malonyl-[acyl-carrier-protein] C-acyltransferase (decarboxylating) | H+-c0 + Octanoyl-ACP + Malonyl-acyl-carrierprotein--c0 => CO2-c0 + 3-oxodecanoyl-acp-c0 + ACP-c0 | cytosol | 2.3.1.179, 2.3.1.41 | NZ_KI912532_1_2278586_2280244 or NZ_KI912532_1_2698540_2699496 or NZ_KI912532_1_2701574_2702806 or NZ_KI912532_1_3248902_3250452 or NZ_KI912532_1_615450_613840 or NZ_KI912532_1_937636_936392 | -
acetyl-CoA:[acyl-carrier-protein] S-acetyltransferase | Acetyl-CoA-c0 + ACP-c0 <=> CoA-c0 + Acetyl-ACP-c0 | cytosol | 2.3.1.180 | NZ_KI912532_1_2278586_2280244 or NZ_KI912532_1_2698540_2699496 or NZ_KI912532_1_3248902_3250452 or NZ_KI912532_1_615450_613840 | -
Acyl-[acyl-carrier-protein]:malonyl-[acyl-carrier-protein] C-acyltransferase (decarboxylating) | H+-c0 + Malonyl-acyl-carrierprotein--c0 + Acetyl-ACP-c0 => CO2-c0 + Acetoacetyl-ACP-c0 + ACP-c0 | cytosol | 2.3.1.179, 2.3.1.41 | NZ_KI912532_1_2278586_2280244 or NZ_KI912532_1_2698540_2699496 or NZ_KI912532_1_2701574_2702806 or NZ_KI912532_1_3248902_3250452 or NZ_KI912532_1_615450_613840 or NZ_KI912532_1_937636_936392 | -
Malonyl-CoA:[acyl-carrier-protein] S-malonyltransferase | Malonyl-CoA-c0 + ACP-c0 => CoA-c0 + Malonyl-acyl-carrierprotein--c0 | cytosol | 2.3.1.39 | NZ_KI912532_1_2278586_2280244 or NZ_KI912532_1_2699523_2700380 or NZ_KI912532_1_3248902_3250452 or NZ_KI912532_1_615450_613840 | -
Tetradecanoyl-[acyl-carrier protein]:malonyl-[acyl-carrier-protein] C-acyltransferase (decarboxylating) | H+-c0 + Myristoyl-ACP + Malonyl-acyl-carrierprotein--c0 => CO2-c0 + 3-oxohexadecanoyl-acp-c0 + ACP-c0 | cytosol | 2.3.1.179, 2.3.1.41 | NZ_KI912532_1_2278586_2280244 or NZ_KI912532_1_2698540_2699496 or NZ_KI912532_1_2701574_2702806 or NZ_KI912532_1_3248902_3250452 or NZ_KI912532_1_615450_613840 or NZ_KI912532_1_937636_936392 | -
dodecanoyl-[acyl-carrier-protein]:malonyl-[acyl-carrier-protein] C-acyltransferase (decarboxylating) | H+-c0 + Dodecanoyl-ACP + Malonyl-acyl-carrierprotein--c0 => CO2-c0 + 3-oxotetradecanoyl-acp-c0 + ACP-c0 | cytosol | 2.3.1.179, 2.3.1.41 | NZ_KI912532_1_2278586_2280244 or NZ_KI912532_1_2698540_2699496 or NZ_KI912532_1_2701574_2702806 or NZ_KI912532_1_3248902_3250452 or NZ_KI912532_1_615450_613840 or NZ_KI912532_1_937636_936392 | -
butyryl-[acyl-carrier protein]:malonyl-[acyl-carrier-protein] C-acyltransferase (decarboxylating) | H+-c0 + Butyryl-ACP + Malonyl-acyl-carrierprotein--c0 => CO2-c0 + 3-Oxohexanoyl-[acp]-c0 + ACP-c0 | cytosol | 2.3.1.179, 2.3.1.41 | NZ_KI912532_1_2278586_2280244 or NZ_KI912532_1_2698540_2699496 or NZ_KI912532_1_2701574_2702806 or NZ_KI912532_1_3248902_3250452 or NZ_KI912532_1_615450_613840 or NZ_KI912532_1_937636_936392 | -
Decanoyl-[acyl-carrier protein]:malonyl-[acyl-carrier-protein] C-acyltransferase (decarboxylating) | H+-c0 + Decanoyl-ACP + Malonyl-acyl-carrierprotein--c0 => CO2-c0 + 3-oxododecanoyl-acp-c0 + ACP-c0 | cytosol | 2.3.1.179, 2.3.1.41 | NZ_KI912532_1_2278586_2280244 or NZ_KI912532_1_2698540_2699496 or NZ_KI912532_1_2701574_2702806 or NZ_KI912532_1_3248902_3250452 or NZ_KI912532_1_615450_613840 or NZ_KI912532_1_937636_936392 | -
hexanoyl-[acyl-carrier protein]:malonyl-[acyl-carrier-protein] C-acyltransferase (decarboxylating) | H+-c0 + Hexanoyl-ACP + Malonyl-acyl-carrierprotein--c0 => CO2-c0 + 3-oxooctanoyl-acp-c0 + ACP-c0 | cytosol | 2.3.1.179, 2.3.1.41 | NZ_KI912532_1_2278586_2280244 or NZ_KI912532_1_2698540_2699496 or NZ_KI912532_1_2701574_2702806 or NZ_KI912532_1_3248902_3250452 or NZ_KI912532_1_615450_613840 or NZ_KI912532_1_937636_936392 | -
3-oxoacyl-[acyl-carrier-protein] synthase (n-C12:1) | H+-c0 + Malonyl-acyl-carrierprotein--c0 + cis-dec-3-enoyl-[acyl-carrier protein] => CO2-c0 + ACP-c0 + 3-oxo-cis-dodec-5-enoyl-[acyl-carrier protein]-c0 | cytosol | 2.3.1.179, 2.3.1.41 | NZ_KI912532_1_2701574_2702806 or NZ_KI912532_1_937636_936392 | -
3-oxoacyl-[acyl-carrier-protein] synthase (n-C14:1) | H+-c0 + Malonyl-acyl-carrierprotein--c0 + cis-dodec-5-enoyl-[acyl-carrier protein] => CO2-c0 + ACP-c0 + 3-oxo-cis-myristol-7-eoyl-[acyl-carrier protein]-c0 | cytosol | 2.3.1.179, 2.3.1.41 | NZ_KI912532_1_2701574_2702806 or NZ_KI912532_1_937636_936392 | -
3-oxoacyl-[acyl-carrier-protein] synthase (n-C16:1) | H+-c0 + Malonyl-acyl-carrierprotein--c0 + Tetradecenoyl-ACP => CO2-c0 + ACP-c0 + 3-oxo-cis-palm-9-eoyl-[acyl-carrier protein]-c0 | cytosol | 2.3.1.179, 2.3.1.41 | NZ_KI912532_1_2701574_2702806 or NZ_KI912532_1_937636_936392 | -
3-oxoacyl-[acyl-carrier-protein] synthase (n-C18:0) | H+-c0 + Malonyl-acyl-carrierprotein--c0 + Palmitoyl-ACP => CO2-c0 + ACP-c0 + 3-Oxooctadecanoyl-[acyl-carrier protein]-c0 | cytosol | 2.3.1.179, 2.3.1.41 | NZ_KI912532_1_2701574_2702806 or NZ_KI912532_1_937636_936392 | -
3-oxoacyl-[acyl-carrier-protein] synthase (n-C18:1) | H+-c0 + Malonyl-acyl-carrierprotein--c0 + Hexadecenoyl-ACP => CO2-c0 + ACP-c0 + 3-oxo-cis-vacc-11-enoyl-[acyl-carrier protein]-c0 | cytosol | 2.3.1.179, 2.3.1.41 | NZ_KI912532_1_2701574_2702806 or NZ_KI912532_1_937636_936392 | -
MALONYL-ACPDECARBOX-RXN | H+-c0 + Malonyl-acyl-carrierprotein--c0 => CO2-c0 + Acetyl-ACP-c0 | cytosol | 2.3.1.179, 2.3.1.41 | NZ_KI912532_1_2701574_2702806 or NZ_KI912532_1_937636_936392 | -

Genes: NZ_KI912532_1_2278586_2280244, NZ_KI912532_1_2698540_2699496, NZ_KI912532_1_2701574_2702806, NZ_KI912532_1_3248902_3250452, NZ_KI912532_1_615450_613840, NZ_KI912532_1_937636_936392, NZ_KI912532_1_2699523_2700380